Acidaminococcus fermentans DSM 20731 (cgj-tang/MAMBO_MCMC_run): Transport
Organism: Acidaminococcus fermentans DSM 20731
61 reactions and 60 genes.
The model file names no subsystems; reactions are grouped by the subsystem or pathway that their identifiers have in BiGG, VMH, KEGG or MetaCyc, so a group may be only a fragment of its pathway.

reaction | equation | compartment | EC | gene rule | PMID
acetyl-CoA: 4-hydroxybutanoate CoA transferase | 4-Hydroxybutanoate + Acetyl-CoA ⇌ 4-Hydroxybutyryl-CoA + acetate | cytosol | 2.8.3.- | g.2555.peg.903 [g30] | -
N-Acetyl-D-glucosamine transport via PEP:Pyr PTS | N-acetyl-D-glucosamine [extracellular] + Phosphoenolpyruvate [cytosol] → N-acetyl-D-glucosamine 6-phosphate(2-) [cytosol] + pyruvate [cytosol] | several | 2.7.1.69 | Unknown [g11] and Unknown [g11] and g.2555.peg.1723 [g33] and g.2555.peg.1062 [g34] | -
Adenosylcobalamin transport via ABC system | Adenosylcobalamin [extracellular] + ATP [cytosol] + H2O [cytosol] → Adenosylcobalamin [cytosol] + ADP [cytosol] + H+ [cytosol] + phosphate [cytosol] | several | - | Unknown [g11] and Unknown [g11] and g.2555.peg.336 [g57] | -
arbutin transport via PEP:Pyr PTS | Arbutin [extracellular] + Phosphoenolpyruvate [cytosol] → Arbutin 6-phosphate [cytosol] + pyruvate [cytosol] | several | - | Unknown [g11] and Unknown [g11] and g.2555.peg.1062 [g34] and Unknown [g11] and g.2555.peg.1723 [g33] | -
arsenobetaine transport in via proton symport | Arsenobetaine [extracellular] + H+ [extracellular] ⇌ Arsenobetaine [cytosol] + H+ [cytosol] | several | - | g.2555.peg.1012 [g92] | -
L-aspartate reversible transport via proton symport | L-aspartate(1-) [extracellular] + H+ [extracellular] ⇌ L-aspartate(1-) [cytosol] + H+ [cytosol] | several | - | - | -
Cob(II)alamin transport via ABC system | ATP [cytosol] + Cob(II)alamin [extracellular] + H2O [cytosol] → ADP [cytosol] + Cob(II)alamin [cytosol] + H+ [cytosol] + phosphate [cytosol] | several | - | g.2555.peg.336 [g57] and Unknown [g11] and Unknown [g11] | -
cadmium transport out via ABC system | ATP [cytosol] + Cadmium [cytosol] + H2O [cytosol] → ADP [cytosol] + Cadmium [extracellular] + H+ [cytosol] + phosphate [cytosol] | several | 3.6.3.3, 3.6.3.46 | g.2555.peg.243 [g131] or g.2555.peg.1113 [g132] or g.2555.peg.1623 [g133] | -
cobalt transport in/out via permease (no H+) | Co2+ [cytosol] ⇌ Co2+ [extracellular] | several | - | Unknown [g11] | -
chromate transport out via proton antiport | chromate [cytosol] + H+ [extracellular] ⇌ chromate [extracellular] + H+ [cytosol] | several | - | g.2555.peg.1176 [g147] | -
cytosine transport in via proton symport | cytosine [extracellular] + H+ [extracellular] → cytosine [cytosol] + H+ [cytosol] | several | - | - | -
iron (II) transport via ABC system | ATP [cytosol] + Fe2+ [extracellular] + H2O [cytosol] → ADP [cytosol] + Fe2+ [cytosol] + H+ [cytosol] + phosphate [cytosol] | several | - | g.2555.peg.902 [g214] or g.2555.peg.1827 [g215] | -
iron (III) transport via ABC system | ATP [cytosol] + Fe3+ [extracellular] + H2O [cytosol] → ADP [cytosol] + Fe3+ [cytosol] + H+ [cytosol] + phosphate [cytosol] | several | 3.6.3.30 | Unknown [g11] | -
D-fructose transport via PEP:Pyr PTS | D-Fructose [extracellular] + Phosphoenolpyruvate [cytosol] → D-Fructose 1-phosphate [cytosol] + pyruvate [cytosol] | several | - | g.2555.peg.550 [g224] and g.2555.peg.1062 [g34] and g.2555.peg.550 [g224] and g.2555.peg.550 [g224] and g.2555.peg.1723 [g33] | -
fumarate reversible transport via symport | Fumarate [extracellular] + H+ [extracellular] ⇌ Fumarate [cytosol] + H+ [cytosol] | several | - | g.2555.peg.1608 [g229] | -
Galactitol transport via PEP:Pyr PTS | galactitol [extracellular] + Phosphoenolpyruvate [cytosol] → Galactitol 1-phosphate [cytosol] + pyruvate [cytosol] | several | - | Unknown [g11] and Unknown [g11] and g.2555.peg.1723 [g33] and g.2555.peg.1062 [g34] and Unknown [g11] | -
D-glucosamine transport via PEP:Pyr PTS | D-Glucosamine [extracellular] + Phosphoenolpyruvate [cytosol] → D-Glucosamine 6-phosphate [cytosol] + pyruvate [cytosol] | several | - | g.2555.peg.1062 [g34] and g.2555.peg.1723 [g33] | -
D-glucose transport via PEP:Pyr PTS | D-glucose [extracellular] + Phosphoenolpyruvate [cytosol] → D-Glucose 6-phosphate [cytosol] + pyruvate [cytosol] | several | - | (Unknown [g11] and Unknown [g11] and g.2555.peg.1966 [g250]) or (g.2555.peg.1966 [g250] and g.2555.peg.1062 [g34] and Unknown [g11] and Unknown [g11] and g.2555.peg.1723 [g33]) | -
L-glutamine transport via ABC system | ATP [cytosol] + L-glutamine [extracellular] + H2O [cytosol] → ADP [cytosol] + L-glutamine [cytosol] + H+ [cytosol] + phosphate [cytosol] | several | 3.6.3.21 | g.2555.peg.1881 [g254] and (g.2555.peg.835 [g255] or g.2555.peg.804 [g256] or g.2555.peg.1769 [g257]) and (g.2555.peg.1771 [g258] or g.2555.peg.1755 [g259] or g.2555.peg.1116 [g260] or g.2555.peg.852 [g261]) | -
L-glutamate transport via proton symport, reversible | L-glutamate(1-) [extracellular] + H+ [extracellular] ⇌ L-glutamate(1-) [cytosol] + H+ [cytosol] | several | - | g.2555.peg.1651 [g273] or g.2555.peg.84 [g274] or g.2555.peg.1606 [g275] or g.2555.peg.635 [g276] | -
Glycine betaine transport via proton symport, reversible | glycine betaine [extracellular] + H+ [extracellular] ⇌ glycine betaine [cytosol] + H+ [cytosol] | several | - | g.2555.peg.1012 [g92] | -
hydrogen transport | Hydrogen [cytosol] ⇌ Hydrogen [extracellular] | several | - | - | -
Heme transport via ABC system | ATP [cytosol] + H2O [cytosol] + Protoheme [extracellular] → ADP [cytosol] + H+ [cytosol] + Protoheme [cytosol] + phosphate [cytosol] | several | 3.6.3.41 | Unknown [g11] | -
hexanesulfonate transport via ABC system | ATP [cytosol] + H2O [cytosol] + hexanesulfonate [extracellular] → ADP [cytosol] + H+ [cytosol] + hexanesulfonate [cytosol] + phosphate [cytosol] | several | - | g.2555.peg.1656 [g126] and g.2555.peg.1509 [g127] and g.2555.peg.1624 [g128] | -
L-isoleucine transport via ABC system | ATP [cytosol] + H2O [cytosol] + L-isoleucine [extracellular] → ADP [cytosol] + H+ [cytosol] + L-isoleucine [cytosol] + phosphate [cytosol] | several | - | g.2555.peg.1893 [g315] or g.2555.peg.279 [g316] or g.2555.peg.537 [g317] or g.2555.peg.796 [g318] or g.2555.peg.384 [g319] | -
L-isoleucine reversible transport via proton symport | H+ [extracellular] + L-isoleucine [extracellular] ⇌ H+ [cytosol] + L-isoleucine [cytosol] | several | - | g.2555.peg.627 [g320] or g.2555.peg.1891 [g321] or g.2555.peg.189 [g322] or g.2555.peg.446 [g323] | -
L-cysteate transport via ABC system | L-cysteate(1-) [extracellular] + ATP [cytosol] + H2O [cytosol] → L-cysteate(1-) [cytosol] + ADP [cytosol] + H+ [cytosol] + phosphate [cytosol] | several | - | g.2555.peg.1624 [g128] and g.2555.peg.1509 [g127] and g.2555.peg.1656 [g126] | -
L-leucine transport via ABC system | ATP [cytosol] + H2O [cytosol] + L-leucine [extracellular] → ADP [cytosol] + H+ [cytosol] + L-leucine [cytosol] + phosphate [cytosol] | several | - | g.2555.peg.1893 [g315] or g.2555.peg.279 [g316] or g.2555.peg.537 [g317] or g.2555.peg.796 [g318] or g.2555.peg.384 [g319] | -
L-leucine reversible transport via proton symport | H+ [extracellular] + L-leucine [extracellular] ⇌ H+ [cytosol] + L-leucine [cytosol] | several | - | g.2555.peg.189 [g322] or g.2555.peg.1891 [g321] or g.2555.peg.627 [g320] or g.2555.peg.446 [g323] | -
maltose transport via PEP:Pyr PTS | Maltose [extracellular] + Phosphoenolpyruvate [cytosol] → Maltose 6-phosphate [cytosol] + pyruvate [cytosol] | several | - | Unknown [g11] and g.2555.peg.1062 [g34] and Unknown [g11] and g.2555.peg.1723 [g33] | -
D-mannose transport via PEP:Pyr PTS | D-Mannose [extracellular] + Phosphoenolpyruvate [cytosol] → D-Mannose 6-phosphate [cytosol] + pyruvate [cytosol] | several | - | Unknown [g11] and g.2555.peg.1723 [g33] and Unknown [g11] and g.2555.peg.1062 [g34] and Unknown [g11] | -
D-methionine transport via ABC system | ATP [cytosol] + H2O [cytosol] + D-Methionine [extracellular] → ADP [cytosol] + H+ [cytosol] + D-Methionine [cytosol] + phosphate [cytosol] | several | - | Unknown [g11] and (g.2555.peg.1841 [g353] or g.2555.peg.938 [g354]) and (g.2555.peg.202 [g355] or g.2555.peg.1724 [g356] or g.2555.peg.1700 [g357] or g.2555.peg.1291 [g358]) | -
L-methionine S-oxide transport via ABC system | ATP [cytosol] + H2O [cytosol] + L-Methionine Sulfoxide [extracellular] → ADP [cytosol] + H+ [cytosol] + L-Methionine Sulfoxide [cytosol] + phosphate [cytosol] | several | - | Unknown [g11] and (g.2555.peg.1700 [g357] or g.2555.peg.1291 [g358] or g.2555.peg.1724 [g356] or g.2555.peg.202 [g355]) and (g.2555.peg.938 [g354] or g.2555.peg.1841 [g353]) | -
L-methionine R-oxide transport via ABC system | ATP [cytosol] + H2O [cytosol] + L-methionine-R-sulfoxide [extracellular] → ADP [cytosol] + H+ [cytosol] + L-methionine-R-sulfoxide [cytosol] + phosphate [cytosol] | several | - | (g.2555.peg.1724 [g356] or g.2555.peg.202 [g355] or g.2555.peg.1291 [g358] or g.2555.peg.1700 [g357]) and (g.2555.peg.938 [g354] or g.2555.peg.1841 [g353]) and Unknown [g11] | -
L-methionine transport via ABC system | ATP [cytosol] + H2O [cytosol] + L-methionine [extracellular] → ADP [cytosol] + H+ [cytosol] + L-methionine [cytosol] + phosphate [cytosol] | several | - | (g.2555.peg.938 [g354] or g.2555.peg.1841 [g353]) and (g.2555.peg.1291 [g358] or g.2555.peg.1700 [g357] or g.2555.peg.1724 [g356] or g.2555.peg.202 [g355]) and Unknown [g11] | -
magnesium transport via ABC system | ATP [cytosol] + H2O [cytosol] + magnesium [extracellular] → ADP [cytosol] + H+ [cytosol] + magnesium [cytosol] + phosphate [cytosol] | several | 3.6.3.2 | Unknown [g11] | -
mannitol transport via PEP:Pyr PTS | D-Mannitol [extracellular] + Phosphoenolpyruvate [cytosol] → D-Mannitol 1-phosphate [cytosol] + pyruvate [cytosol] | several | - | Unknown [g11] and Unknown [g11] and g.2555.peg.1062 [g34] and Unknown [g11] and g.2555.peg.1723 [g33] | -
manganese transport in via proton symport | H+ [extracellular] + Mn2+ [extracellular] → H+ [cytosol] + Mn2+ [cytosol] | several | - | g.2555.peg.1901 [g361] or g.2555.peg.1814 [g362] or g.2555.peg.1973 [g363] | -
MOPS transport via ABC system | ATP [cytosol] + H2O [cytosol] + 3-(n-Morpholino)Propanesulfonic Acid [extracellular] → ADP [cytosol] + H+ [cytosol] + 3-(n-Morpholino)Propanesulfonic Acid [cytosol] + phosphate [cytosol] | several | - | g.2555.peg.1624 [g128] and g.2555.peg.1509 [g127] and g.2555.peg.1656 [g126] | -
methanesulfonate transport via ABC system (periplasm) | ATP [cytosol] + H2O [cytosol] + methanesulfonate [extracellular] → ADP [cytosol] + H+ [cytosol] + methanesulfonate [cytosol] + phosphate [cytosol] | several | - | g.2555.peg.1509 [g127] and g.2555.peg.1656 [g126] and g.2555.peg.1624 [g128] | -
Octadecanoate transport via proton symport | H+ [extracellular] + octadecanoate (n-C18:0) [extracellular] → H+ [cytosol] + octadecanoate (n-C18:0) [cytosol] | several | - | Unknown [g11] | -
L-phenylalanine reversible transport via proton symport | H+ [extracellular] + L-phenylalanine [extracellular] ⇌ H+ [cytosol] + L-phenylalanine [cytosol] | several | - | - | -
phosphate transport via ABC system | ATP [cytosol] + H2O [cytosol] + phosphate [extracellular] → ADP [cytosol] + H+ [cytosol] + 2 phosphate [cytosol] | several | 3.6.3.27 | g.2555.peg.34 [g417] and g.2555.peg.629 [g418] and (g.2555.peg.182 [g419] or g.2555.peg.813 [g420]) and g.2555.peg.509 [g421] | -
phosphate transport in/out via three Na+ symporter | 3 Sodium [extracellular] + phosphate [extracellular] ⇌ 3 Sodium [cytosol] + phosphate [cytosol] | several | - | g.2555.peg.1161 [g422] | -
propionate transporter, irreversible | propionate [cytosol] → propionate [extracellular] | several | - | - | -
salicin transport via PEP:Pyr PTS | Phosphoenolpyruvate [cytosol] + Salicin [extracellular] → pyruvate [cytosol] + Salicin 6-phosphate [cytosol] | several | - | Unknown [g11] and Unknown [g11] and g.2555.peg.1723 [g33] and Unknown [g11] and g.2555.peg.1062 [g34] | -
L-serine reversible transport via proton symport | H+ [extracellular] + L-serine [extracellular] ⇌ H+ [cytosol] + L-serine [cytosol] | several | - | - | -
sulfate transport in via proton symport | H+ [extracellular] + sulfate [extracellular] ⇌ H+ [cytosol] + sulfate [cytosol] | several | - | Unknown [g11] | -
spermidine transport via ABC system | ATP [cytosol] + H2O [cytosol] + Spermidine [extracellular] → ADP [cytosol] + H+ [cytosol] + phosphate [cytosol] + Spermidine [cytosol] | several | 3.6.3.31 | Unknown [g11] | -
sucrose transport via PEP:Pyr PTS | Phosphoenolpyruvate [cytosol] + Sucrose [extracellular] → pyruvate [cytosol] + Sucrose 6-phosphate [cytosol] | several | 2.7.1.69 | g.2555.peg.1723 [g33] and g.2555.peg.1062 [g34] and Unknown [g11] and Unknown [g11] | -
taurine transport via ABC system | ATP [cytosol] + H2O [cytosol] + Taurine [extracellular] → ADP [cytosol] + H+ [cytosol] + phosphate [cytosol] + Taurine [cytosol] | several | 3.6.3.36 | g.2555.peg.1624 [g128] and g.2555.peg.1656 [g126] and g.2555.peg.1509 [g127] | -
trehalose transport via PEP:Pyr PTS | Phosphoenolpyruvate [cytosol] + Trehalose [extracellular] → pyruvate [cytosol] + alpha,alpha-Trehalose 6-phosphate [cytosol] | several | 2.7.1.69 | Unknown [g11] and g.2555.peg.1723 [g33] and Unknown [g11] and g.2555.peg.1062 [g34] | -
Tetradecanoate transport via proton symport | H+ [extracellular] + tetradecanoate (n-C14:0) [extracellular] → H+ [cytosol] + tetradecanoate (n-C14:0) [cytosol] | several | - | Unknown [g11] | -
L-tyrosine reversible transport via proton symport | H+ [extracellular] + L-tyrosine [extracellular] ⇌ H+ [cytosol] + L-tyrosine [cytosol] | several | - | g.2555.peg.1379 [g496] | -
uracil transport in via proton symport | H+ [extracellular] + uracil [extracellular] → H+ [cytosol] + uracil [cytosol] | several | - | g.2555.peg.1118 [g515] | -
L-valine transport via ABC system | ATP [cytosol] + H2O [cytosol] + L-valine [extracellular] → ADP [cytosol] + H+ [cytosol] + phosphate [cytosol] + L-valine [cytosol] | several | - | g.2555.peg.1893 [g315] or g.2555.peg.279 [g316] or g.2555.peg.537 [g317] or g.2555.peg.796 [g318] or g.2555.peg.384 [g319] | -
L-valine reversible transport via proton symport | H+ [extracellular] + L-valine [extracellular] ⇌ H+ [cytosol] + L-valine [cytosol] | several | - | g.2555.peg.189 [g322] or g.2555.peg.1891 [g321] or g.2555.peg.627 [g320] or g.2555.peg.446 [g323] | -
xanthine transport in via proton symport | H+ [extracellular] + Xanthine [extracellular] → H+ [cytosol] + Xanthine [cytosol] | several | - | g.2555.peg.1728 [g516] | -
zinc transport via ABC system | ATP [cytosol] + H2O [cytosol] + Zinc [extracellular] → ADP [cytosol] + H+ [cytosol] + phosphate [cytosol] + Zinc [cytosol] | several | 3.6.3.5 | g.2555.peg.1429 [g523] and g.2555.peg.2066 [g524] and g.2555.peg.1298 [g525] | -
Copper transport via ABC system | ATP [cytosol] + Cu2+ [extracellular] + H2O [cytosol] → ADP [cytosol] + Cu2+ [cytosol] + H+ [cytosol] + phosphate [cytosol] | several | 3.6.3.4 | g.2555.peg.243 [g131] or g.2555.peg.1623 [g133] or g.2555.peg.1113 [g132] | -
Copper export via ATPase | ATP [cytosol] + Cu2+ [cytosol] + H2O [cytosol] → ADP [cytosol] + Cu2+ [extracellular] + H+ [cytosol] + phosphate [cytosol] | several | 3.6.3, 3.6.3.4 | g.2555.peg.243 [g131] or g.2555.peg.1623 [g133] or g.2555.peg.1113 [g132] | -